Pathway: Carotenoid biosynthesis - Burkholderia pseudomallei HBPUB10134a
KEGG pathway bpsh00906
Organism: Burkholderia pseudomallei HBPUB10134a (Prokaryotes > Bacteria > Betaproteobacteria > Burkholderia)
The steps and any description are KEGG's general ones. This genome's genes are matched to them by orthology.
Class: Metabolism > Metabolism of terpenoids and polyketides

[Reactions]
Geranylgeranyl diphosphate => Prephytoene diphosphate. 2 Geranylgeranyl diphosphate <=> Diphosphate + Prephytoene diphosphate (R02065, EC 2.5.1.32). Catalysed by 15-cis-phytoene synthase: hpnD (DR55_2497).
Prephytoene diphosphate => 15-cis-Phytoene. Prephytoene diphosphate <=> Diphosphate + 15-cis-Phytoene (R04218, EC 2.5.1.32). Catalysed by 15-cis-phytoene synthase: hpnD.
Prephytoene diphosphate => 15-cis-Phytoene. Prephytoene diphosphate <=> all-trans-Phytoene + Diphosphate (R07270, EC 2.5.1.32). Catalysed by 15-cis-phytoene synthase: hpnD.

[Compounds on the reference map, across all species]
Geranylgeranyl diphosphate; trans,trans-Farnesyl diphosphate; beta-Carotene; Prephytoene diphosphate; Presqualene diphosphate; all-trans-Phytoene; all-trans-Phytofluene; 15-cis-Phytoene; all-trans-zeta-Carotene; all-trans-Neurosporene; Lycopene; alpha-Carotene; beta-Zeacarotene; gamma-Carotene; Abscisate; Zeaxanthin; Antheraxanthin; Astaxanthin; Canthaxanthin; Capsanthin; Capsorubin; delta-Carotene; Zeinoxanthin; beta-Cryptoxanthin; Echinenone; Lutein; Neoxanthin; Neurosporaxanthin; Torulene; Violaxanthin; Strigol; Phaseic acid; 9'-cis-Neoxanthin; 9-cis-Violaxanthin; Xanthoxin; Xanthoxic acid; Abscisic aldehyde; Abscisic alcohol; 8'-Hydroxyabscisate; 9,9'-dicis-zeta-Carotene; 7,9,7',9'-tetracis-Lycopene; 1'-Hydroxy-gamma-carotene; 1'-Hydroxytorulene; 1'-Hydroxy-gamma-carotene glucoside; 1'-Hydroxy-gamma-carotene glucoside ester; 3,4-Dehydrolycopene; 3,4-Dehydrorhodopin; Anhydrorhodovibrin; Rhodovibrin; Hydroxyspirilloxanthin; Spirilloxanthin; 2-Ketospirilloxanthin; 2,2'-Diketospirilloxanthin; 3,4-Dihydroanhydrorhodovibrin; 3',4'-Dihydrorhodovibrin; 3,4,3',4'-Tetrahydrospirilloxanthin; Chloroxanthin; 3,4-Dihydrospheroidene; Demethylspheroidene; Spheroidene; Hydroxyspheroidene; Spheroidenone; Hydroxyspheroidenone; Chlorobactene; Hydroxychlorobactene; Hydroxychlorobactene glucoside; Hydroxychlorobactene glucoside ester; (2'S)-Deoxymyxol 2'-(2,4-di-O-methyl-alpha-L-fucoside); (3R,2'S)-Myxol 2'-(2,4-di-O-methyl-alpha-L-fucoside); (2'S)-Deoxymyxol 2'-alpha-L-fucoside; (3R,2'S)-Myxol 2'-alpha-L-fucoside; (3S,2'S)-4-Ketomyxol 2'-alpha-L-fucoside; Isorenieratene; 3'-Hydroxyechinenone; 3-Hydroxyechinenone; Phoenicoxanthin; Adonixanthin; Zeaxanthin diglucoside; Abscisic acid glucose ester; Dihydrophaseic acid; alpha-Cryptoxanthin; Thermocryptoxanthin; Thermozeaxanthin; Thermobiszeaxanthin; 4,4'-Diapophytoene; 4,4'-Diaponeurosporene; 4,4'-Diaponeurosporenic acid; Glucosyl-4,4'-diaponeurosporenoate; Staphyloxanthin; Rhodopinal; Rhodopinal glucoside; (2S,2'S)-Oscillol; (2S,2'S)-Oscillol 2,2'-di(alpha-L-fucoside); epsilon-Carotene; R.g.-Keto I; R.g.-Keto III; Thiothece-474; Okenone; Caloxanthin; Nostoxanthin; 7,8-Dihydro-beta-carotene; beta-Isorenieratene; Astaxanthin diester; Strigolactone ABC-rings; 5-Deoxystrigol; 7,9,9'-tricis-Neurosporene; 9,15,9'-tricis-zeta-Carotene; 15,9'-dicis-Phytofluene; 1-Hydroxy-1,2-dihydrolycopene; 4,4'-Diapolycopene; 4,4'-Diapolycopenedial; 4,4'-Diaponeurosporen-4-al; 4'-Apo-beta,psi-caroten-4'-al; 9-cis-beta-Carotene; 9-cis-10'-Apo-beta-carotenal; Carlactone; 4,4'-Diapolycopene-4,4'-dioate; Dihydroisopentenyldehydrorhodopin; Isopentenyldehydrorhodopin; Dihydrobisanhydrobacterioruberin; 1'-Hydroxy-1',2'-dihydro-beta,psi-caroten-4'-one; Bisanhydrobacterioruberin; Monoanhydrobacterioruberin; Bacterioruberin; Sorgomol; (11R)-Carlactonoic acid; (11R)-Methyl carlactonoate; (11R)-Hydroxymethyl carlactonoate

[Related pathways]
Terpenoid backbone biosynthesis
